A KEGG organism pathway
Organism: Hungatella hathewayi (Prokaryotes > Bacteria > Clostridia > Hungatella)
Genes are placed on KEGG's reference pathway by orthology. The organism may not use every step.

Reaction sequence 1
1) L-Glutamine => Carbamoyl phosphate. 2 ATP + L-Glutamine + HCO3- + H2O <=> 2 ADP + Orthophosphate + L-Glutamate + Carbamoyl phosphate (R00575, EC 6.3.5.5). Catalysed by carbamoyl-phosphate synthase large subunit: carB (NQ487_10405), carB (NQ487_14295); carbamoyl-phosphate synthase small subunit: NQ487_10400.
2) Carbamoyl phosphate => N-Carbamoyl-L-aspartate. Carbamoyl phosphate + L-Aspartate <=> Orthophosphate + N-Carbamoyl-L-aspartate (R01397, EC 2.1.3.2). Catalysed by aspartate carbamoyltransferase catalytic subunit: pyrB (NQ487_15835); aspartate carbamoyltransferase regulatory subunit: NQ487_15840.
3) N-Carbamoyl-L-aspartate => (S)-Dihydroorotate. (S)-Dihydroorotate + H2O <=> N-Carbamoyl-L-aspartate (R01993, EC 3.5.2.3). Catalysed by dihydroorotase: NQ487_30030.
4) (S)-Dihydroorotate => Orotate. (S)-Dihydroorotate + NAD+ <=> Orotate + H+ + NADH (R01869, EC 1.3.1.14). Catalysed by dihydroorotate dehydrogenase electron transfer subunit: NQ487_19410; dihydroorotate dehydrogenase (NAD+) catalytic subunit: NQ487_19405.
5) Orotate + 5-Phospho-alpha-D-ribose 1-diphosphate => Orotidine 5'-phosphate. Orotidine 5'-phosphate + Diphosphate <=> Orotate + 5-Phospho-alpha-D-ribose 1-diphosphate (R01870, EC 2.4.2.10). Catalysed by orotate phosphoribosyltransferase: pyrE (NQ487_19400).
6) Orotidine 5'-phosphate => UMP. Orotidine 5'-phosphate <=> UMP + CO2 (R00965, EC 4.1.1.23). Catalysed by orotidine-5'-phosphate decarboxylase: pyrF (NQ487_19415).

Reaction sequence 2
1) Tetrahydrofolate => 5,10-Methylenetetrahydrofolate. 5,10-Methylenetetrahydrofolate + Glycine + H2O <=> Tetrahydrofolate + L-Serine (R00945, EC 2.1.2.1). Catalysed by glycine hydroxymethyltransferase: NQ487_04690.
2) 5,10-Methylenetetrahydrofolate <=> 5,10-Methenyltetrahydrofolate. 5,10-Methylenetetrahydrofolate + NADP+ <=> 5,10-Methenyltetrahydrofolate + NADPH (R01220, EC 1.5.1.5). Catalysed by methylenetetrahydrofolate dehydrogenase (NADP+) / methenyltetrahydrofolate cyclohydrolase: NQ487_23950.
3) 5,10-Methenyltetrahydrofolate <=> 10-Formyltetrahydrofolate. 5,10-Methenyltetrahydrofolate + H2O <=> 10-Formyltetrahydrofolate + H+ (R01655, EC 3.5.4.9). Catalysed by methylenetetrahydrofolate dehydrogenase (NADP+) / methenyltetrahydrofolate cyclohydrolase: NQ487_23950; methenyltetrahydrofolate cyclohydrolase: NQ487_23955.
4) 10-Formyltetrahydrofolate => Tetrahydrofolate. Tetrahydrofolate + Formate + ATP <=> ADP + Orthophosphate + 10-Formyltetrahydrofolate (R00943, EC 6.3.4.3). Catalysed by formate--tetrahydrofolate ligase: NQ487_15530.

Reaction sequence 3 (genes listed for only part of it)
1) Malonyl-[acyl-carrier protein] => Malonyl-[acp] methyl ester. Reaction R09543. No gene is listed for this step.
2) Malonyl-[acp] methyl ester => 3-Ketoglutaryl-[acp] methyl ester. Malonyl-[acp] methyl ester + Malonyl-[acyl-carrier protein] <=> 3-Ketoglutaryl-[acp] methyl ester + CO2 + Acyl-carrier protein (R10115, EC 2.3.1.179). Catalysed by 3-oxoacyl-[acyl-carrier-protein] synthase II: fabF (NQ487_00250).
3) 3-Ketoglutaryl-[acp] methyl ester => 3-Hydroxyglutaryl-[acp] methyl ester. 3-Ketoglutaryl-[acp] methyl ester + NADPH + H+ <=> 3-Hydroxyglutaryl-[acp] methyl ester + NADP+ (R10116, EC 1.1.1.100). Catalysed by 3-oxoacyl-[acyl-carrier protein] reductase: fabG (NQ487_00245), NQ487_04350.
4) 3-Hydroxyglutaryl-[acp] methyl ester => Enoylglutaryl-[acp] methyl ester. 3-Hydroxyglutaryl-[acp] methyl ester <=> Enoylglutaryl-[acp] methyl ester + H2O (R10117, EC 4.2.1.59). Catalysed by 3-hydroxyacyl-[acyl-carrier-protein] dehydratase: fabZ (NQ487_00260).
5) Enoylglutaryl-[acp] methyl ester => Glutaryl-[acp] methyl ester. Reaction R10118. No gene is listed for this step.
6) Glutaryl-[acp] methyl ester => 3-Ketopimeloyl-[acp] methyl ester. Glutaryl-[acp] methyl ester + Malonyl-[acyl-carrier protein] <=> 3-Ketopimeloyl-[acp] methyl ester + CO2 + Acyl-carrier protein (R10119, EC 2.3.1.179). Catalysed by 3-oxoacyl-[acyl-carrier-protein] synthase II: fabF.
7) 3-Ketopimeloyl-[acp] methyl ester => 3-Hydroxypimeloyl-[acp] methyl ester. 3-Ketopimeloyl-[acp] methyl ester + NADPH + H+ <=> 3-Hydroxypimeloyl-[acp] methyl ester + NADP+ (R10120, EC 1.1.1.100). Catalysed by 3-oxoacyl-[acyl-carrier protein] reductase: fabG, NQ487_04350.
8) 3-Hydroxypimeloyl-[acp] methyl ester => Enoylpimeloyl-[acp] methyl ester. 3-Hydroxypimeloyl-[acp] methyl ester <=> Enoylpimeloyl-[acp] methyl ester + H2O (R10121, EC 4.2.1.59). Catalysed by 3-hydroxyacyl-[acyl-carrier-protein] dehydratase: fabZ.
9) Enoylpimeloyl-[acp] methyl ester => Pimeloyl-[acyl-carrier protein] methyl ester. Reaction R10122. No gene is listed for this step.
10) Pimeloyl-[acyl-carrier protein] methyl ester => Pimeloyl-[acyl-carrier protein]. Reaction R09725. No gene is listed for this step.

Reaction sequence 4 (genes listed for only part of it)
1) Cob(II)yrinate a,c diamide => Adenosyl cobyrinate a,c diamide. 2 ATP + 2 Cob(II)yrinate a,c diamide + [Reduced NADPH---hemoprotein reductase] <=> 2 Triphosphate + 2 Adenosyl cobyrinate a,c diamide + [Oxidized NADPH---hemoprotein reductase] (R12184, EC 2.5.1.17). Catalysed by cob(I)alamin adenosyltransferase: NQ487_20700.
2) Adenosyl cobyrinate a,c diamide => Adenosyl cobyrinate hexaamide. Adenosyl cobyrinate a,c diamide + 4 L-Glutamine + 4 ATP + 4 H2O <=> Adenosyl cobyrinate hexaamide + 4 L-Glutamate + 4 Orthophosphate + 4 ADP (R05225, EC 6.3.5.10). Catalysed by adenosylcobyric acid synthase: NQ487_12560.
3) Adenosyl cobyrinate hexaamide => Adenosyl cobinamide. ATP + Adenosyl cobyrinate hexaamide + (R)-1-Aminopropan-2-ol <=> ADP + Orthophosphate + Adenosyl cobinamide (R07302, EC 6.3.1.10). Catalysed by adenosylcobinamide-phosphate synthase: cbiB (NQ487_12550).
4) Adenosyl cobinamide => Adenosyl cobinamide phosphate. Reaction R05221 or R06558. No gene is listed for this step.
- Alternative to steps 3-4: Adenosyl cobyrinate hexaamide => Adenosyl cobinamide phosphate. Adenosyl cobyrinate hexaamide + D-1-Aminopropan-2-ol O-phosphate + ATP <=> Adenosyl cobinamide phosphate + ADP + Orthophosphate (R06529, EC 6.3.1.10). Catalysed by adenosylcobinamide-phosphate synthase: cbiB.
5) Adenosyl cobinamide phosphate => Adenosine-GDP-cobinamide. Reaction R05222. No gene is listed for this step.
6) New starting compound: Dimethylbenzimidazole => N1-(5-Phospho-alpha-D-ribosyl)-5,6-dimethylbenzimidazole. Nicotinate D-ribonucleotide + Dimethylbenzimidazole <=> Nicotinate + N1-(5-Phospho-alpha-D-ribosyl)-5,6-dimethylbenzimidazole + H+ (R04148, EC 2.4.2.21). Catalysed by nicotinate-nucleotide--dimethylbenzimidazole phosphoribosyltransferase: cobT (NQ487_12420).
7) N1-(5-Phospho-alpha-D-ribosyl)-5,6-dimethylbenzimidazole => alpha-Ribazole. Reaction R04594. No gene is listed for this step.
8) Adenosine-GDP-cobinamide + alpha-Ribazole => Cobamide coenzyme. Reaction R05223. No gene is listed for this step.

Reaction sequence 5 (genes listed for only part of it)
1) IMP => N6-(1,2-Dicarboxyethyl)-AMP. GTP + IMP + L-Aspartate <=> GDP + Orthophosphate + N6-(1,2-Dicarboxyethyl)-AMP (R01135, EC 6.3.4.4). Catalysed by adenylosuccinate synthase: NQ487_19530.
2) N6-(1,2-Dicarboxyethyl)-AMP => AMP. N6-(1,2-Dicarboxyethyl)-AMP <=> Fumarate + AMP (R01083, EC 4.3.2.2). Catalysed by adenylosuccinate lyase: purB (NQ487_19540).
3) AMP => ADP. ATP + AMP <=> 2 ADP (R00127, EC 2.7.4.3). Catalysed by adenylate kinase: NQ487_26825.
4) ADP => ATP. Reaction R00331. No gene is listed for this step.

Reaction sequence 6 (genes listed for only part of it)
1) UMP <=> UDP. ATP + UMP <=> ADP + UDP (R00158, EC 2.7.4.22). Catalysed by uridylate kinase: pyrH (NQ487_13795).
2) UDP <=> UTP. Reaction R00156. No gene is listed for this step.
3) UTP => CTP. ATP + UTP + Ammonia <=> ADP + Orthophosphate + CTP (R00571, EC 6.3.4.2). Catalysed by CTP synthase: NQ487_21665. Alternatively: ATP + UTP + L-Glutamine + H2O <=> ADP + Orthophosphate + CTP + L-Glutamate (R00573, EC 6.3.4.2). Catalysed by CTP synthase: NQ487_21665.
4) CTP <=> CDP. Reaction R00570. No gene is listed for this step.

Further reactions
- Uroporphyrinogen III => Precorrin 2. 2 S-Adenosyl-L-methionine + Uroporphyrinogen III <=> 2 S-Adenosyl-L-homocysteine + Precorrin 2 (R03194, EC 2.1.1.107). Catalysed by uroporphyrinogen III methyltransferase / synthase: cobA (NQ487_22485).
- Sirohydrochlorin => Cobalt-sirohydrochlorin. Sirohydrochlorin + Cobalt ion <=> Cobalt-sirohydrochlorin + 2 H+ (R05807, EC 4.99.1.3). Catalysed by sirohydrochlorin cobaltochelatase: NQ487_06575.
- Cobalt-sirohydrochlorin => Cobalt-factor III. Cobalt-sirohydrochlorin + S-Adenosyl-L-methionine <=> Cobalt-factor III + S-Adenosyl-L-homocysteine (R05808, EC 2.1.1.151). Catalysed by precorrin-2/cobalt-factor-2 C20-methyltransferase: cobI (NQ487_12385).
- Cobalt-factor III => Cobalt-precorrin 4. S-Adenosyl-L-methionine + Cobalt-factor III + Reduced acceptor <=> S-Adenosyl-L-homocysteine + Cobalt-precorrin 4 + Acceptor (R11580, EC 2.1.1.272). Catalysed by precorrin-3B C17-methyltransferase / cobalt-factor III methyltransferase: cobJ (NQ487_12400).
- Cobalt-precorrin 4 => Cobalt-precorrin 5A. Cobalt-precorrin 4 + S-Adenosyl-L-methionine <=> Cobalt-precorrin 5A + S-Adenosyl-L-homocysteine (R05810, EC 2.1.1.271). Catalysed by precorrin-4/cobalt-precorrin-4 C11-methyltransferase: cobM (NQ487_12390).
- Cobalt-precorrin 8 <=> Cobyrinate (R05814, EC 5.4.99.60). Catalysed by precorrin-8X/cobalt-precorrin-8 methylmutase: NQ487_12565.
- Precorrin 2 => Precorrin 3A. S-Adenosyl-L-methionine + Precorrin 2 <=> S-Adenosyl-L-homocysteine + Precorrin 3A + H+ (R03948, EC 2.1.1.130). Catalysed by precorrin-2/cobalt-factor-2 C20-methyltransferase: cobI.
- Precorrin 3B => Precorrin 4. S-Adenosyl-L-methionine + Precorrin 3B <=> S-Adenosyl-L-homocysteine + Precorrin 4 (R05180, EC 2.1.1.131). Catalysed by precorrin-3B C17-methyltransferase / cobalt-factor III methyltransferase: cobJ.
- Precorrin 4 => Precorrin 5. S-Adenosyl-L-methionine + Precorrin 4 <=> S-Adenosyl-L-homocysteine + Precorrin 5 (R05181, EC 2.1.1.133). Catalysed by precorrin-4/cobalt-precorrin-4 C11-methyltransferase: cobM.
- Precorrin 8X <=> Hydrogenobyrinate (R05177, EC 5.4.99.61). Catalysed by precorrin-8X/cobalt-precorrin-8 methylmutase: NQ487_12565.
- L-Glutamate => L-Glutamyl-tRNA(Glu). tRNA(Glu) + L-Glutamate + ATP <=> L-Glutamyl-tRNA(Glu) + Diphosphate + AMP (R05578, EC 6.1.1.17). Catalysed by glutamyl-tRNA synthetase: gltX (NQ487_20710).
- Porphobilinogen => Hydroxymethylbilane. 4 Porphobilinogen + H2O <=> Hydroxymethylbilane + 4 Ammonia (R00084, EC 2.5.1.61). Catalysed by hydroxymethylbilane synthase: hemC (NQ487_22490).
- Hydroxymethylbilane => Uroporphyrinogen III. Hydroxymethylbilane <=> Uroporphyrinogen III + H2O (R03165, EC 4.2.1.75). Catalysed by uroporphyrinogen III methyltransferase / synthase: cobA.
- Adenylyl-[sulfur-carrier protein] => Thiocarboxy-[sulfur-carrier protein]. [Enzyme]-S-sulfanylcysteine + Adenylyl-[sulfur-carrier protein] + Reduced acceptor <=> AMP + Thiocarboxy-[sulfur-carrier protein] + [Enzyme]-cysteine + Acceptor (R07461, EC 2.8.1.4). Catalysed by tRNA uracil 4-sulfurtransferase: thiI (NQ487_06925).
- L-Tyrosine => Iminoglycine. L-Tyrosine + S-Adenosyl-L-methionine + Reduced acceptor <=> Iminoglycine + 4-Cresol + 5'-Deoxyadenosine + L-Methionine + Acceptor (R10246, EC 4.1.99.19). Catalysed by 2-iminoacetate synthase: hydG (NQ487_12460).
- 4-Amino-2-methyl-5-(phosphooxymethyl)pyrimidine => 4-Amino-5-hydroxymethyl-2-methylpyrimidine diphosphate. ATP + 4-Amino-2-methyl-5-(phosphooxymethyl)pyrimidine <=> ADP + 4-Amino-5-hydroxymethyl-2-methylpyrimidine diphosphate (R04509, EC 2.7.4.7). Catalysed by hydroxymethylpyrimidine/phosphomethylpyrimidine kinase: thiD (NQ487_23630).
- 4-Amino-5-hydroxymethyl-2-methylpyrimidine diphosphate + 2-(2-Carboxy-4-methylthiazol-5-yl)ethyl phosphate => Thiamin monophosphate. 4-Amino-5-hydroxymethyl-2-methylpyrimidine diphosphate + 2-(2-Carboxy-4-methylthiazol-5-yl)ethyl phosphate <=> Thiamin monophosphate + Diphosphate + CO2 (R10712, EC 2.5.1.3). Catalysed by thiamine-phosphate pyrophosphorylase: thiE (NQ487_23640).
- Deamino-NAD+ => NAD+. ATP + Deamino-NAD+ + L-Glutamine + H2O <=> AMP + Diphosphate + NAD+ + L-Glutamate (R00257, EC 6.3.5.1). Catalysed by NAD+ synthase (glutamine-hydrolysing): NQ487_11635.
- D-Fructose 6-phosphate => D-Mannose 6-phosphate. D-Mannose 6-phosphate <=> D-Fructose 6-phosphate (R00772, EC 5.3.1.8). Catalysed by mannose-6-phosphate isomerase: NQ487_09760.
- UDP-glucose => UDP-glucuronate. UDP-glucose + H2O + 2 NAD+ <=> UDP-glucuronate + 2 NADH + 2 H+ (R00286, EC 1.1.1.22). Catalysed by UDPglucose 6-dehydrogenase: NQ487_09575.
- beta-D-Glucuronoside => D-Glucuronate. H2O + beta-D-Glucuronoside <=> D-Glucuronate + Alcohol (R01478, EC 3.2.1.31). Catalysed by beta-glucuronidase: uidA (NQ487_12280), uidA (NQ487_13120).
- 2-Oxo-3-hydroxy-4-phosphobutanoate <=> O-Phospho-4-hydroxy-L-threonine. O-Phospho-4-hydroxy-L-threonine + 2-Oxoglutarate <=> 2-Oxo-3-hydroxy-4-phosphobutanoate + L-Glutamate (R05085, EC 2.6.1.52). Catalysed by phosphoserine aminotransferase: serC (NQ487_26085).
- D-4'-Phosphopantothenate => (R)-4'-Phosphopantothenoyl-L-cysteine. CTP + D-4'-Phosphopantothenate + L-Cysteine <=> CMP + Diphosphate + (R)-4'-Phosphopantothenoyl-L-cysteine (R04231, EC 6.3.2.5). Catalysed by phosphopantothenoylcysteine decarboxylase / phosphopantothenate---cysteine ligase: coaBC (NQ487_12825).
- (R)-4'-Phosphopantothenoyl-L-cysteine => Pantetheine 4'-phosphate. (R)-4'-Phosphopantothenoyl-L-cysteine <=> Pantetheine 4'-phosphate + CO2 (R03269, EC 4.1.1.36). Catalysed by phosphopantothenoylcysteine decarboxylase / phosphopantothenate---cysteine ligase: coaBC.
- Pantetheine 4'-phosphate => Dephospho-CoA. ATP + Pantetheine 4'-phosphate <=> Diphosphate + Dephospho-CoA (R03035, EC 2.7.7.3). Catalysed by pantetheine-phosphate adenylyltransferase: coaD (NQ487_14685).
- Dethiobiotin => Biotin. Dethiobiotin + Sulfur donor + 2 S-Adenosyl-L-methionine + 2 e- + 2 H+ <=> Biotin + 2 L-Methionine + 2 5'-Deoxyadenosine (R01078, EC 2.8.1.6). Catalysed by biotin synthase: hydE (NQ487_12455).
- L-Valine <=> 3-Methyl-2-oxobutanoic acid. L-Valine + 2-Oxoglutarate <=> 3-Methyl-2-oxobutanoic acid + L-Glutamate (R01214, EC 2.6.1.42). Catalysed by branched-chain amino acid aminotransferase: NQ487_13155.
- Pantothenate => D-4'-Phosphopantothenate. ATP + Pantothenate <=> ADP + D-4'-Phosphopantothenate (R03018, EC 2.7.1.33). Catalysed by type III pantothenate kinase: NQ487_12820; type II pantothenate kinase: coaW (NQ487_31625).
- GTP => (8S)-3',8-Cyclo-7,8-dihydroguanosine 5'-triphosphate. GTP + S-Adenosyl-L-methionine + Reduced acceptor <=> (8S)-3',8-Cyclo-7,8-dihydroguanosine 5'-triphosphate + 5'-Deoxyadenosine + L-Methionine + Acceptor (R09394, EC 4.1.99.22). Catalysed by GTP 3',8-cyclase: moaA (NQ487_08160).
- (8S)-3',8-Cyclo-7,8-dihydroguanosine 5'-triphosphate => Precursor Z. (8S)-3',8-Cyclo-7,8-dihydroguanosine 5'-triphosphate + H2O <=> Precursor Z + Diphosphate (R11372, EC 4.6.1.17). Catalysed by cyclic pyranopterin monophosphate synthase: moaC (NQ487_08155).
- Molybdopterin => Adenylated molybdopterin. ATP + Molybdopterin <=> Diphosphate + Adenylated molybdopterin (R09726, EC 2.7.7.75). Catalysed by molybdopterin adenylyltransferase: NQ487_08170.
- Phylloquinone => Phylloquinol. Phylloquinone + NADH + H+ <=> Phylloquinol + NAD+ (R03816, EC 1.6.5.2). Catalysed by NAD(P)H dehydrogenase (quinone): NQ487_25110.
- 4-Methyl-5-(2-phosphooxyethyl)thiazole + 4-Amino-5-hydroxymethyl-2-methylpyrimidine diphosphate => Thiamin monophosphate. 4-Amino-5-hydroxymethyl-2-methylpyrimidine diphosphate + 4-Methyl-5-(2-phosphooxyethyl)thiazole <=> Diphosphate + Thiamin monophosphate (R03223, EC 2.5.1.3). Catalysed by thiamine-phosphate pyrophosphorylase: thiE.
- Menaquinone => Menaquinol. Menaquinone + H+ + NADH <=> Menaquinol + NAD+ (R02964, EC 1.6.5.2). Catalysed by NAD(P)H dehydrogenase (quinone): NQ487_25110.
- NAD+ => NADP+. ATP + NAD+ <=> ADP + NADP+ (R00104, EC 2.7.1.23). Catalysed by NAD+ kinase: NQ487_23245.
- 4-Amino-5-hydroxymethyl-2-methylpyrimidine => 4-Amino-2-methyl-5-(phosphooxymethyl)pyrimidine. ATP + 4-Amino-5-hydroxymethyl-2-methylpyrimidine <=> ADP + 4-Amino-2-methyl-5-(phosphooxymethyl)pyrimidine (R03471, EC 2.7.1.49). Catalysed by hydroxymethylpyrimidine/phosphomethylpyrimidine kinase: thiD.
- 5-(2-Hydroxyethyl)-4-methylthiazole => 4-Methyl-5-(2-phosphooxyethyl)thiazole. ATP + 5-(2-Hydroxyethyl)-4-methylthiazole <=> ADP + 4-Methyl-5-(2-phosphooxyethyl)thiazole (R04448, EC 2.7.1.50). Catalysed by hydroxyethylthiazole kinase: thiM (NQ487_23645).
- Enzyme N6-(dihydrolipoyl)lysine <=> Enzyme N6-(lipoyl)lysine. Enzyme N6-(dihydrolipoyl)lysine + NAD+ <=> Enzyme N6-(lipoyl)lysine + NADH + H+ (R07618, EC 1.8.1.4). Catalysed by dihydrolipoyl dehydrogenase: lpdA (NQ487_09820), lpdA (NQ487_15900).
- Pyridoxal <=> Pyridoxal phosphate. ATP + Pyridoxal <=> ADP + Pyridoxal phosphate (R00174, EC 2.7.1.35). Catalysed by pyridoxine kinase: NQ487_15425.
- L-Methionine => S-Adenosyl-L-methionine. Orthophosphate + Diphosphate + S-Adenosyl-L-methionine <=> ATP + L-Methionine + H2O (R00177, EC 2.5.1.6). Catalysed by S-adenosylmethionine synthetase: metK (NQ487_28945).
- Nicotinate => Nicotinate D-ribonucleotide. Nicotinate D-ribonucleotide + Diphosphate + ADP + Orthophosphate <=> Nicotinate + 5-Phospho-alpha-D-ribose 1-diphosphate + ATP + H2O + H+ (R01724, EC 6.3.4.21). Catalysed by nicotinate phosphoribosyltransferase: NQ487_09110.
- Cob(I)alamin => Cobamide coenzyme. ATP + Cob(I)alamin <=> Triphosphate + Cobamide coenzyme (R01492, EC 2.5.1.17). Catalysed by cob(I)alamin adenosyltransferase: NQ487_20700.
- Pyridoxine <=> Pyridoxine phosphate. ATP + Pyridoxine <=> ADP + Pyridoxine phosphate (R01909, EC 2.7.1.35). Catalysed by pyridoxine kinase: NQ487_15425.
- L-Cysteine => [Enzyme]-S-sulfanylcysteine. [Enzyme]-cysteine + L-Cysteine <=> [Enzyme]-S-sulfanylcysteine + L-Alanine (R07460, EC 2.8.1.7). Catalysed by cysteine desulfurase: NQ487_06920, nifS (NQ487_24090).
- Octanoic acid => [Lipoyl-carrier protein E2]-N6-octanoyl-L-lysine. ATP + Octanoic acid + Lipoyl-carrier protein E2 <=> [Lipoyl-carrier protein E2]-N6-octanoyl-L-lysine + AMP + Diphosphate (R12429, EC 6.3.1.20). Catalysed by lipoate---protein ligase: NQ487_15905.

The pathway described above: Biosynthesis of cofactors - Hungatella hathewayi
KEGG pathway hhj01240
Class: Pathway map

Modules complete in this genome
- De novo pyrimidine biosynthesis, glutamine (+ PRPP) => UMP (M00051)
- C1-unit interconversion, prokaryotes (M00140)
